Organism: Mus musculus
Category: Metabolic

## Description
A triglyceride (TG, triacylglycerol, TAG, or triacylglyceride) is an ester derived from glycerol and three fatty acids. Triglycerides are the main constituents of body fat in humans and other animals, as well as vegetable fat. They are also present in the blood to enable the bidirectional transference of adipose fat and blood glucose from the liver, and are a major component of human skin oils (Wikipedia). De novo biosynthesis of triglycerides is also known as the phosphatidic acid pathway, and it is mainly associated with the liver and adipose tissue. All membrane-localized enzymes are coloured dark green in the image. First, dihydroxyacetone phosphate (or glycerone phosphate) from glycolysis is used by the cytosolic enzyme glycerol-3-phosphate dehydrogenase [NAD(+)] to synthesize sn-glycerol 3-phosphate. Second, the mitochondrial outer membrane enzyme glycerol-3-phosphate acyltransferase esterifies an acyl-group to the sn-1 position of sn-glycerol 3-phosphate to form 1-acyl-sn-glycerol 3-phosphate (lysophosphatidic acid or LPA). The next three steps are localized to the endoplasmic reticulum membrane. The enzyme 1-acyl-sn-glycerol-3-phosphate acyltransferase converts LPA into phosphatidic acid (1,2-diacyl-sn-glycerol 3-phosphate) by esterifying an acyl-group to the sn-2 position of the glycerol backbone. Next, magnesium-dependent phosphatidate phosphatase catalyzes the conversion of phosphatidic acid into diacylglycerol. Last, the enzyme diacylglycerol O-acyltransferase synthesizes triacylglycerol from diacylglycerol and a fatty acyl-CoA.

## Reactions and transport
1. NADH + Dihydroxyacetone phosphate + Hydrogen Ion => NAD + Glycerol 3-phosphate; catalyst: Glycerol-3-phosphate dehydrogenase [NAD(+)], cytoplasmic (Gpd1)
2. Linoleoyl-CoA + Glycerol 3-phosphate => Coenzyme A + LPA(18:2(9Z,12Z)/0:0); catalyst: Glycerol-3-phosphate acyltransferase 1, mitochondrial (Gpam)
3. Transport: LPA(18:2(9Z,12Z)/0:0) [Mitochondrial Outer Membrane] => LPA(18:2(9Z,12Z)/0:0) [Endoplasmic Reticulum Membrane]
4. LPA(18:2(9Z,12Z)/0:0) + Stearidonoyl-CoA => Coenzyme A + PA(18:2(9Z,12Z)/18:4(6Z,9Z,12Z,15Z)); catalyst: 1-acyl-sn-glycerol-3-phosphate acyltransferase beta (Agpat2)
5. Water + PA(18:2(9Z,12Z)/18:4(6Z,9Z,12Z,15Z)) => DG(18:2(9Z,12Z)/18:4(6Z,9Z,12Z,15Z)/0:0) + Phosphate; catalyst: Phosphatidate phosphatase LPIN1 (Lpin1)
6. DG(18:2(9Z,12Z)/18:4(6Z,9Z,12Z,15Z)/0:0) + Arachidonyl-CoA => Coenzyme A + TG(18:2(9Z,12Z)/18:4(6Z,9Z,12Z,15Z)/20:4(5Z,8Z,11Z,14Z)); catalyst: Diacylglycerol O-acyltransferase 1 (Dgat1)

## Linked pathways
Glycolysis via Dihydroxyacetone phosphate

## Proteins
Diacylglycerol O-acyltransferase 1 (Dgat1, Q9Z2A7); Glycerol-3-phosphate acyltransferase 1, mitochondrial (Gpam, Q61586); Phosphatidate phosphatase LPIN1 (Lpin1, Q91ZP3); 1-acyl-sn-glycerol-3-phosphate acyltransferase beta (Agpat2, Q8K3K7); Glycerol-3-phosphate dehydrogenase [NAD(+)], cytoplasmic (Gpd1, P13707)

## Metabolites
Arachidonyl-CoA; Coenzyme A; DG(18:2(9Z,12Z)/18:4(6Z,9Z,12Z,15Z)/0:0); Dihydroxyacetone phosphate; Glycerol 3-phosphate; Hydrogen Ion; LPA(18:2(9Z,12Z)/0:0); Linoleoyl-CoA; NAD; NADH; PA(18:2(9Z,12Z)/18:4(6Z,9Z,12Z,15Z)); Phosphate; Stearidonoyl-CoA; TG(18:2(9Z,12Z)/18:4(6Z,9Z,12Z,15Z)/20:4(5Z,8Z,11Z,14Z)); Water

Pathway: De Novo Triacylglycerol Biosynthesis TG(18:2(9Z,12Z)/18:4(6Z,9Z,12Z,15Z)/20:4(5Z,8Z,11Z,14Z)) (SMP0066692, PW067702)